Pathway: Chloroalkane and chloroalkene degradation - Rhodopseudomonas palustris HaA2
KEGG pathway rpb00625
Organism: Rhodopseudomonas palustris HaA2 (Prokaryotes > Bacteria > Alphaproteobacteria > Rhodopseudomonas)
Derived from the reference map by orthology, which does not show that the pathway is active here.
Class: Metabolism > Xenobiotics biodegradation and metabolism

## Reactions
* Chloroacetaldehyde => Chloroacetic acid. Chloroacetaldehyde + NAD+ + H2O <=> Chloroacetic acid + NADH + H+ (R05286, EC 1.2.1.3). Catalysed by aldehyde dehydrogenase (NAD+): RPB_3249.
* Chloroacetic acid => Glycolate. Chloroacetic acid + H2O <=> Glycolate + Hydrochloric acid (R05287, EC 3.8.1.2, 3.8.1.3). Catalysed by 2-haloacid dehalogenase: RPB_2963; haloacetate dehalogenase: RPB_1864.
* trans-3-Chloro-2-propene-1-ol => trans-3-Chloroallyl aldehyde. trans-3-Chloro-2-propene-1-ol + NAD+ <=> trans-3-Chloroallyl aldehyde + NADH + H+ (R05233, EC 1.1.1.1). Catalysed by S-(hydroxymethyl)glutathione dehydrogenase / alcohol dehydrogenase: RPB_3418, RPB_3806; alcohol dehydrogenase, propanol-preferring: RPB_1871, RPB_2474.
* trans-3-Chloroallyl aldehyde => trans-3-Chloroacrylic acid. trans-3-Chloroallyl aldehyde + H2O <=> trans-3-Chloroacrylic acid + 2 H+ (R05237, EC 1.2.1.3). Catalysed by aldehyde dehydrogenase (NAD+): RPB_3249.
* cis-3-Chloro-2-propene-1-ol => cis-3-Chloroallyl aldehyde. cis-3-Chloro-2-propene-1-ol + NAD+ <=> cis-3-Chloroallyl aldehyde + NADH + H+ (R05234, EC 1.1.1.1). Catalysed by S-(hydroxymethyl)glutathione dehydrogenase / alcohol dehydrogenase: RPB_3418, RPB_3806; alcohol dehydrogenase, propanol-preferring: RPB_1871, RPB_2474.
* cis-3-Chloroallyl aldehyde => cis-3-Chloroacrylic acid. cis-3-Chloroallyl aldehyde + H2O <=> cis-3-Chloroacrylic acid + 2 H+ (R05238, EC 1.2.1.3). Catalysed by aldehyde dehydrogenase (NAD+): RPB_3249.
* Acetylene => Ethylene. Acetylene + Reduced ferredoxin + 2 H+ + ATP + H2O <=> Ethylene + Oxidized ferredoxin + ADP + Orthophosphate (R05496, EC 1.18.6.1). Catalysed by nitrogenase molybdenum-iron protein alpha chain: RPB_0970; nitrogenase iron protein NifH: RPB_0969; nitrogenase molybdenum-iron protein beta chain: RPB_0971.
